A KEGG organism pathway
Organism: Malania oleifera (Eukaryotes > Plants > Eudicots > Ximeniaceae) (part 12 of 13)
Genes are placed on KEGG's reference pathway by orthology. The organism may not use every step.

## Further reactions
* Glutathione <=> Cys-Gly. Glutathione + H2O <=> Cys-Gly + L-Glutamate (R00494, EC 3.4.19.13). Catalysed by gamma-glutamyltranspeptidase / glutathione hydrolase / leukotriene-C4 hydrolase: 131157475, 131159907, 131160504.
* Cys-Gly <=> Glycine + L-Cysteine. Cys-Gly + H2O <=> L-Cysteine + Glycine (R00899, EC 3.4.11.1, 3.4.11.2). Catalysed by leucyl aminopeptidase: 131158891; aminopeptidase N: 131164412.
* Glutathione <=> (5-L-Glutamyl)-L-amino acid. Glutathione + L-Amino acid <=> Cys-Gly + (5-L-Glutamyl)-L-amino acid (R01262, EC 2.3.2.2). Catalysed by gamma-glutamyltranspeptidase / glutathione hydrolase / leukotriene-C4 hydrolase: 131157475, 131159907, 131160504.
* (5-L-Glutamyl)-L-amino acid <=> 5-Oxoproline. (5-L-Glutamyl)-L-amino acid <=> 5-Oxoproline + L-Amino acid (R03749, EC 4.3.2.9). Catalysed by gamma-glutamylcyclotransferase, plant: 131152108, 131163136.
* Glutathione <=> R-S-Glutathione. RX + Glutathione <=> Halide + R-S-Glutathione (R03522, EC 2.5.1.18). Catalysed by glutathione S-transferase: 131144252, 131144515, 131151202, 131151331, 131151848, 131151850, 131151851, 131152176, 131154800, 131155529, 131156063, 131156347, 131157191, 131157194, 131157196, 131159265, 131160080, 131160949, 131161432, 131162146, 131163874, 131163875, 131163878, 131164400, 131164851, 131167071, 131167297, 131167298, 131167299, 131167300, 131167301, 131167302, 131167303, 131167304, 131167306, 131167307, 131167308, 131167309, 131167903, 131167904; glutathione dehydrogenase/transferase: 131160419, 131165588.
* R-S-Glutathione <=> R-S-Cysteinylglycine. R-S-Glutathione + H2O <=> R-S-Cysteinylglycine + L-Glutamate (R03916, EC 2.3.2.2). Catalysed by gamma-glutamyltranspeptidase / glutathione hydrolase / leukotriene-C4 hydrolase: 131157475, 131159907, 131160504.
* R-S-Cysteinylglycine <=> S-Substituted L-cysteine. R-S-Cysteinylglycine + H2O <=> S-Substituted L-cysteine + Glycine (R04951, EC 3.4.11.1, 3.4.11.2). Catalysed by leucyl aminopeptidase: 131158891; aminopeptidase N: 131164412.
* Glutathione disulfide <=> Glutathione. 2 Glutathione + NADP+ <=> Glutathione disulfide + NADPH + H+ (R00115, EC 1.8.1.7). Catalysed by glutathione reductase (NADPH): 131151783, 131155687.
* Glutathione disulfide <=> Glutathione. Hydrogen peroxide + 2 Glutathione <=> Glutathione disulfide + 2 H2O (R00274, EC 1.11.1.9). Catalysed by glutathione peroxidase: 131150259, 131150317, 131156742, 131164841, 131164843, 131164844.
* Glutathione disulfide <=> Glutathione. 2 Glutathione + ROOH <=> Glutathione disulfide + H2O + ROH (R12578, EC 1.11.1.27). Catalysed by peroxiredoxin 6: 131151689.
* Paragloboside <=> IV4Gala-nLc4-Cer. UDP-D-galactose + Paragloboside <=> UDP + IV4Gala-nLc4-Cer (R11375, EC 2.4.1.228). Catalysed by lactosylceramide 4-alpha-galactosyltransferase: 131144463, 131168022.
* Dolichyl diphosphate <=> Dolichyl phosphate. Dolichyl diphosphate + H2O <=> Dolichyl phosphate + Orthophosphate (R01004, EC 3.6.1.43). Catalysed by dolichyldiphosphatase: 131168624.
* Peptide <=> L-Proline. Peptide + H2O <=> L-Proline + Peptide (R00135, EC 3.4.11.5). Catalysed by proline iminopeptidase: 131163975.
* Pyridoxal <=> Pyridoxal phosphate. Pyridoxal phosphate + H2O <=> Pyridoxal + Orthophosphate (R00173, EC 3.1.3.74). Catalysed by pyridoxal phosphate phosphatase PHOSPHO2: 131158003, 131164036, 131164037, 131164038.
* P1,P3-Bis(5'-adenosyl) triphosphate <=> ADP. P1,P3-Bis(5'-adenosyl) triphosphate + H2O <=> ADP + AMP (R00187, EC 3.6.1.29). Catalysed by bis(5'-adenosyl)-triphosphatase: 131155318.
* L-Asparagine <=> L-Aspartate. L-Asparagine + H2O <=> L-Aspartate + Ammonia (R00485, EC 3.5.1.1). Catalysed by L-asparaginase / beta-aspartyl-peptidase: 131146163, 131162077.
* Formamide <=> Ammonia. Formamide + H2O <=> Formate + Ammonia (R00524, EC 3.5.1.49). Catalysed by formamidase: 131152439, 131152443.
* L-Asparagine <=> L-Aspartate. ATP + L-Aspartate + L-Glutamine + H2O <=> AMP + Diphosphate + L-Asparagine + L-Glutamate (R00578, EC 6.3.5.4). Catalysed by asparagine synthase (glutamine-hydrolysing): 131147946, 131159551.
* ITP <=> IDP. ITP + H2O <=> IDP + Orthophosphate (R00719, EC 3.6.1.5). Catalysed by apyrase: 131144630, 131148009.
* IDP <=> IMP. IDP + H2O <=> IMP + Orthophosphate (R00961, EC 3.6.1.5). Catalysed by apyrase: 131144630, 131148009.
* ITP <=> IMP. ITP + H2O <=> IMP + Diphosphate (R00720, EC 3.6.1.66). Catalysed by XTP/dITP diphosphohydrolase: 131151301.
* ITP <=> IDP. ATP + IDP <=> ADP + ITP (R00722, EC 2.7.4.6). Catalysed by nucleoside-diphosphate kinase: 131157025, 131159495, 131160117.
* Ethanol <=> Acetaldehyde. Ethanol + NADP+ <=> Acetaldehyde + NADPH + H+ (R00746, EC 1.1.1.2). Catalysed by alcohol dehydrogenase (NADP+): 131153518, 131159856, 131159858, 131168399.
* Ethanol <=> Acetaldehyde. Ethanol + NAD+ <=> Acetaldehyde + NADH + H+ (R00754, EC 1.1.1.1). Catalysed by alcohol dehydrogenase: 131157837; S-(hydroxymethyl)glutathione dehydrogenase / alcohol dehydrogenase: 131155154, 131162007, 131162163, 131162165, 131162166, 131162167; alcohol dehydrogenase class-P: 131155534, 131155536, 131159631, 131161317, 131161325, 131161327.
* 2-(alpha-Hydroxyethyl)thiamine diphosphate <=> Acetaldehyde. Acetaldehyde + Thiamin diphosphate <=> 2-(alpha-Hydroxyethyl)thiamine diphosphate (R00755, EC 4.1.1.1). Catalysed by pyruvate decarboxylase: 131145126, 131145919, 131149890, 131167905, 131167906.
* Sucrose 6'-phosphate <=> UDP-glucose. UDP-glucose + D-Fructose 6-phosphate <=> UDP + Sucrose 6'-phosphate (R00766, EC 2.4.1.14). Catalysed by sucrose-phosphate synthase: 131150669, 131150981, 131161353.
* D-Sorbitol <=> D-Fructose. D-Sorbitol + NAD+ <=> D-Fructose + NADH + H+ (R00875, EC 1.1.1.14). Catalysed by L-iditol 2-dehydrogenase: 131145447, 131145448.
* Dolichyl phosphate D-mannose <=> GDP-mannose + Dolichyl phosphate. GDP-mannose + Dolichyl phosphate <=> GDP + Dolichyl phosphate D-mannose (R01009, EC 2.4.1.83). Catalysed by dolichol-phosphate mannosyltransferase: 131162193; dolichol phosphate-mannose biosynthesis regulatory protein: 131164884; dolichol-phosphate mannosyltransferase subunit 3: 131156250, 131165752.
* D-Ribose <=> D-Ribose 5-phosphate. ATP + D-Ribose <=> ADP + D-Ribose 5-phosphate (R01051, EC 2.7.1.15). Catalysed by ribokinase: 131165568.
* ADP-ribose <=> D-Ribose 5-phosphate. ADP-ribose + H2O <=> AMP + D-Ribose 5-phosphate (R01054, EC 3.6.1.13, 3.6.1.53). Catalysed by manganese-dependent ADP-ribose/CDP-alcohol diphosphatase: 131145537; ADP-ribose/FAD diphosphatase: 131167969.
* L-Asparagine <=> 3-Cyano-L-alanine. L-Asparagine <=> 3-Cyano-L-alanine + H2O (R01267, EC 3.5.5.4, 4.2.1.65). Catalysed by beta-cyano-L-alanine hydratase/nitrilase: 131149826.
* Nicotinamide-beta-riboside <=> Nicotinamide. Nicotinamide-beta-riboside + H2O <=> Nicotinamide + D-Ribose (R01273, EC 3.2.2.3). Catalysed by uridine nucleosidase: 131150394, 131160998.
* 2-Oxosuccinamate <=> Oxaloacetate. 2-Oxosuccinamate + H2O <=> Oxaloacetate + Ammonia (R00348, EC 3.5.1.3). Catalysed by omega-amidase: 131157304.
* Phenyllactate <=> Phenylpyruvate. Phenyllactate + NAD+ <=> Phenylpyruvate + NADH + H+ (R01370, EC 1.1.1.237). Catalysed by hydroxyphenylpyruvate reductase: 131157266, 131158480.
* Phenyllactate <=> Phenylpyruvate. Phenyllactate + NADP+ <=> Phenylpyruvate + NADPH + H+ (R01371, EC 1.1.1.237). Catalysed by hydroxyphenylpyruvate reductase: 131157266, 131158480.
* Acyl-[acyl-carrier protein] <=> trans-2,3-Dehydroacyl-[acyl-carrier protein]. Acyl-[acyl-carrier protein] + NADP+ <=> trans-2,3-Dehydroacyl-[acyl-carrier protein] + NADPH + H+ (R01404, EC 1.3.1.10, 1.3.1.-). Catalysed by enoyl-[acyl-carrier protein] reductase I: 131147678, 131165022, 131165026; mitochondrial enoyl-[acyl-carrier protein] reductase / trans-2-enoyl-CoA reductase: 131148860.
* 1,4-beta-D-Xylan <=> D-Xylose. D-Xylose + 1,4-beta-D-Xylan <=> 1,4-beta-D-Xylan + H2O (R01433, EC 3.2.1.37). Catalysed by xylan 1,4-beta-xylosidase: 131156377, 131164272.
* D-Xylose <=> D-Xylulose (R01432, EC 5.3.1.5). Catalysed by xylose isomerase: 131157123.
* alpha-D-Xylose 1-phosphate <=> UDP-D-xylose. UTP + alpha-D-Xylose 1-phosphate <=> Diphosphate + UDP-D-xylose (R01471, EC 2.7.7.64). Catalysed by UDP-sugar pyrophosphorylase: 131162338.
* Deoxycytidine <=> dCMP. dCMP + H2O <=> Deoxycytidine + Orthophosphate (R01664, EC 3.1.3.5, 3.1.3.89). Catalysed by 5'/3'-nucleotidase: 131151076, 131164939; 5'-deoxynucleotidase: 131153590, 131157036.
* Butanoic acid <=> Butanoyl-CoA. ATP + Butanoic acid + CoA <=> AMP + Diphosphate + Butanoyl-CoA (R01176, EC 6.2.1.2). Catalysed by acetate/butyrate---CoA ligase: 131151066.
* Pyridoxal <=> Pyridoxine. Pyridoxine + NADP+ <=> Pyridoxal + NADPH + H+ (R01708, EC 1.1.1.65). Catalysed by pyridoxine 4-dehydrogenase: 131145622.
* Pyridoxal <=> Pyridoxamine. Pyridoxamine + H2O + Oxygen <=> Pyridoxal + Ammonia + Hydrogen peroxide (R01710, EC 1.4.3.5). Catalysed by pyridoxamine 5'-phosphate oxidase: 131166106.
* Pyridoxal <=> Pyridoxine. Pyridoxine + Oxygen <=> Pyridoxal + Hydrogen peroxide (R01711, EC 1.4.3.5). Catalysed by pyridoxamine 5'-phosphate oxidase: 131166106.
* (R)-S-Lactoylglutathione <=> (R)-Lactate. (R)-S-Lactoylglutathione + H2O <=> Glutathione + (R)-Lactate (R01736, EC 3.1.2.6). Catalysed by hydroxyacylglutathione hydrolase: 131150960.
* ADP-ribose <=> alpha-D-Ribose 1-phosphate. ADP-ribose + H2O <=> alpha-D-Ribose 1-phosphate + AMP (R01885, EC 3.6.1.21). Catalysed by ADP-sugar diphosphatase: 131164168.
* D-Glucosamine <=> D-Glucosamine 6-phosphate. ATP + D-Glucosamine <=> ADP + D-Glucosamine 6-phosphate (R01961, EC 2.7.1.1). Catalysed by hexokinase: 131149346, 131157320, 131159891, 131161410, 131164339.
* Imidazole-4-acetaldehyde <=> Imidazole-4-acetate. Imidazole-4-acetaldehyde + NAD+ + H2O <=> Imidazole-4-acetate + NADH + H+ (R04065, EC 1.2.1.3). Catalysed by aldehyde dehydrogenase (NAD+): 131144348, 131145464, 131147861, 131148976, 131160208, 131161962, 131164840, 131168043.
* 5alpha-Pregnane-3,20-dione <=> Progesterone. 5alpha-Pregnane-3,20-dione + NADP+ <=> Progesterone + NADPH + H+ (R02208, EC 1.3.1.22). Catalysed by 3-oxo-5-alpha-steroid 4-dehydrogenase 3 / polyprenol reductase: 131162386.
* Arachidonate <=> Phosphatidylcholine. Phosphatidylcholine + H2O <=> 1-Acyl-sn-glycero-3-phosphocholine + Arachidonate (R01317, EC 3.1.1.4). Catalysed by secretory phospholipase A2: 131165922; TAG lipase / steryl ester hydrolase / phospholipase A2 / LPA acyltransferase: 131167781.
* Nicotinamide-beta-riboside <=> Nicotinamide D-ribonucleotide. Nicotinamide D-ribonucleotide + H2O <=> Nicotinamide-beta-riboside + Orthophosphate (R02323, EC 3.1.3.5, 3.1.3.-). Catalysed by 5'/3'-nucleotidase: 131151076, 131164939; pyrimidine and pyridine-specific 5'-nucleotidase: 131156517.
* Nicotinamide D-ribonucleotide <=> NAD+. NAD+ + H2O <=> AMP + Nicotinamide D-ribonucleotide (R00103, EC 3.6.1.22, 3.6.1.9). Catalysed by ectonucleotide pyrophosphatase/phosphodiesterase family member 1/3: 131157289; NAD+ diphosphatase: 131157222.
* Nicotinamide D-ribonucleotide <=> NAD+. ATP + Nicotinamide D-ribonucleotide <=> Diphosphate + NAD+ (R00137, EC 2.7.7.1, 2.7.7.18). Catalysed by nicotinamide mononucleotide adenylyltransferase: 131147666.
* Deoxycytidine <=> Deoxyuridine. Deoxycytidine + H2O <=> Deoxyuridine + Ammonia (R02485, EC 3.5.4.5). Catalysed by cytidine deaminase: 131158169.
* Deoxyuridine <=> dUMP. ATP + Deoxyuridine <=> ADP + dUMP (R02099, EC 2.7.1.21). Catalysed by thymidine kinase: 131148620, 131148646, 131153305.
* Deoxyuridine <=> dUMP. dUMP + H2O <=> Deoxyuridine + Orthophosphate (R02102, EC 3.1.3.5, 3.1.3.89). Catalysed by 5'/3'-nucleotidase: 131151076, 131164939; 5'-deoxynucleotidase: 131153590, 131157036.
* Cinnamaldehyde <=> Cinnamoyl-CoA. Cinnamaldehyde + CoA + NADP+ <=> Cinnamoyl-CoA + NADPH + H+ (R02506, EC 1.2.1.44). Catalysed by cinnamoyl-CoA reductase: 131157430.
* Cinnamoyl-CoA <=> trans-Cinnamate. ATP + trans-Cinnamate + CoA <=> AMP + Diphosphate + Cinnamoyl-CoA (R02255, EC 6.2.1.12). Catalysed by 4-coumarate--CoA ligase: 131144714, 131144762, 131148028, 131157439, 131158388, 131159455, 131164703, 131168631.
* (R)-S-Lactoylglutathione <=> Methylglyoxal. (R)-S-Lactoylglutathione <=> Glutathione + Methylglyoxal (R02530, EC 4.4.1.5). Catalysed by lactoylglutathione lyase: 131148659, 131152098, 131152777, 131152779, 131157081.
* Prostaglandin F2alpha <=> Prostaglandin E2. Prostaglandin F2alpha + NADP+ <=> Prostaglandin E2 + NADPH + H+ (R02581, EC 1.1.1.184, 1.1.1.189). Catalysed by carbonyl reductase 1: 131150502, 131159435.
* Prostaglandin E2 <=> Prostaglandin H2. Prostaglandin H2 <=> Prostaglandin E2 (R02265, EC 5.3.99.3). Catalysed by microsomal prostaglandin-E synthase 2: 131146856, 131162932.
* N-Trimethyl-2-aminoethylphosphonate <=> CMP-N-trimethyl-2-aminoethylphosphonate. CTP + N-Trimethyl-2-aminoethylphosphonate <=> Diphosphate + CMP-N-trimethyl-2-aminoethylphosphonate (R02590, EC 2.7.7.15). Catalysed by choline-phosphate cytidylyltransferase: 131148510.
* beta-D-Fructose 2,6-bisphosphate <=> beta-D-Fructose 6-phosphate. beta-D-Fructose 2,6-bisphosphate + H2O <=> beta-D-Fructose 6-phosphate + Orthophosphate (R02731, EC 3.1.3.46). Catalysed by 6-phosphofructo-2-kinase / fructose-2,6-biphosphatase 3: 131147877.
* beta-D-Fructose 6-phosphate <=> alpha-D-Glucose 6-phosphate. alpha-D-Glucose 6-phosphate <=> beta-D-Fructose 6-phosphate (R02740, EC 5.3.1.9). Catalysed by glucose-6-phosphate isomerase: 131155437, 131161572, 131163006.
* 2-Deoxy-D-ribose 5-phosphate <=> Deoxyribose. 2-Deoxy-D-ribose 5-phosphate + ADP <=> Deoxyribose + ATP (R02750, EC 2.7.1.15). Catalysed by ribokinase: 131165568.
* 3-Oxoacyl-[acyl-carrier protein] <=> (3R)-3-Hydroxyacyl-[acyl-carrier protein]. (3R)-3-Hydroxyacyl-[acyl-carrier protein] + NADP+ <=> 3-Oxoacyl-[acyl-carrier protein] + NADPH + H+ (R02767, EC 1.1.1.100). Catalysed by 3-oxoacyl-[acyl-carrier protein] reductase: 131144704, 131154875, 131159343.
* (3R)-3-Hydroxyacyl-[acyl-carrier protein] <=> trans-2,3-Dehydroacyl-[acyl-carrier protein]. (3R)-3-Hydroxyacyl-[acyl-carrier protein] <=> trans-2,3-Dehydroacyl-[acyl-carrier protein] + H2O (R10208, EC 4.2.1.59). Catalysed by 3-hydroxyacyl-[acyl-carrier-protein] dehydratase: 131159327.
* UDPMurNAc(oyl-L-Ala-D-gamma-Glu-L-Lys-D-Ala-D-Ala) <=> MurAc(oyl-L-Ala-D-gamma-Glu-L-Lys-D-Ala-D-Ala)-diphospho-undecaprenol. UDPMurNAc(oyl-L-Ala-D-gamma-Glu-L-Lys-D-Ala-D-Ala) + di-trans,poly-cis-Undecaprenyl phosphate <=> UMP + MurAc(oyl-L-Ala-D-gamma-Glu-L-Lys-D-Ala-D-Ala)-diphospho-undecaprenol (R05629, EC 2.7.8.13). Catalysed by phospho-N-acetylmuramoyl-pentapeptide-transferase: 131144298.
* MurAc(oyl-L-Ala-D-gamma-Glu-L-Lys-D-Ala-D-Ala)-diphospho-undecaprenol <=> Undecaprenyl-diphospho-N-acetylmuramoyl-(N-acetylglucosamine)-L-alanyl-gamma-D-glutamyl-L-lysyl-D-alanyl-D-alanine. MurAc(oyl-L-Ala-D-gamma-Glu-L-Lys-D-Ala-D-Ala)-diphospho-undecaprenol + UDP-N-acetyl-alpha-D-glucosamine <=> Undecaprenyl-diphospho-N-acetylmuramoyl-(N-acetylglucosamine)-L-alanyl-gamma-D-glutamyl-L-lysyl-D-alanyl-D-alanine + UDP (R05662, EC 2.4.1.227). Catalysed by UDP-N-acetylglucosamine--N-acetylmuramyl-(pentapeptide) pyrophosphoryl-undecaprenol N-acetylglucosamine transferase: 131145992.
* XTP <=> Xanthosine 5'-phosphate. XTP + H2O <=> Xanthosine 5'-phosphate + Diphosphate (R02720, EC 3.6.1.66). Catalysed by XTP/dITP diphosphohydrolase: 131151301.
* Tropine <=> Tropinone. Tropine + NADP+ <=> Tropinone + NADPH + H+ (R02832, EC 1.1.1.206). Catalysed by tropinone reductase I: 131147126, 131147620, 131147622, 131159838, 131159839, 131159843, 131159845, 131165840, 131165841, 131165842.
* Leukotriene B4 <=> Leukotriene A4. Leukotriene A4 + H2O <=> Leukotriene B4 (R03057, EC 3.3.2.6). Catalysed by leukotriene-A4 hydrolase: 131167082.
* 3-Mercaptolactate <=> Mercaptopyruvate. 3-Mercaptolactate + NAD+ <=> Mercaptopyruvate + NADH + H+ (R03104, EC 1.1.1.27). Catalysed by L-lactate dehydrogenase: 131164517, 131166040, 131166621.
* Kaempferol <=> Dihydrokaempferol. Dihydrokaempferol + 2-Oxoglutarate + Oxygen <=> Kaempferol + Succinate + CO2 + H2O (R03126, EC 1.14.20.6). Catalysed by flavonol synthase: 131161887, 131162287.
* 4-Trimethylammoniobutanal <=> 4-Trimethylammoniobutanoate. 4-Trimethylammoniobutanal + NAD+ + H2O <=> 4-Trimethylammoniobutanoate + NADH + H+ (R03283, EC 1.2.1.3). Catalysed by aldehyde dehydrogenase (NAD+): 131144348, 131145464, 131147861, 131148976, 131160208, 131161962, 131164840, 131168043.
* (R)-3-(4-Hydroxyphenyl)lactate <=> 3-(4-Hydroxyphenyl)pyruvate. (R)-3-(4-Hydroxyphenyl)lactate + NAD+ <=> 3-(4-Hydroxyphenyl)pyruvate + NADH + H+ (R03337, EC 1.1.1.237). Catalysed by hydroxyphenylpyruvate reductase: 131157266, 131158480.
* (R)-3-(4-Hydroxyphenyl)lactate <=> 3-(4-Hydroxyphenyl)pyruvate. (R)-3-(4-Hydroxyphenyl)lactate + NADP+ <=> 3-(4-Hydroxyphenyl)pyruvate + NADPH + H+ (R03339, EC 1.1.1.237). Catalysed by hydroxyphenylpyruvate reductase: 131157266, 131158480.
* (R)-3-(3,4-Dihydroxyphenyl)lactate <=> 3-(3,4-Dihydroxyphenyl)pyruvate. (R)-3-(3,4-Dihydroxyphenyl)lactate + NAD+ <=> 3-(3,4-Dihydroxyphenyl)pyruvate + NADH + H+ (R03373, EC 1.1.1.237). Catalysed by hydroxyphenylpyruvate reductase: 131157266, 131158480.
* 1D-myo-Inositol 3,4,5,6-tetrakisphosphate <=> 1D-myo-Inositol 1,3,4,5,6-pentakisphosphate. ATP + 1D-myo-Inositol 3,4,5,6-tetrakisphosphate <=> ADP + 1D-myo-Inositol 1,3,4,5,6-pentakisphosphate (R03479, EC 2.7.1.134). Catalysed by inositol-1,3,4-trisphosphate 5/6-kinase / inositol-tetrakisphosphate 1-kinase: 131161280, 131164137.
* 2-Hydroxyglutarate <=> 2-Oxoglutarate. 2-Hydroxyglutarate + FAD <=> 2-Oxoglutarate + FADH2 (R03534, EC 1.1.99.2). Catalysed by 2-hydroxyglutarate dehydrogenase: 131144064.
* 3'-AMP <=> Adenosine. 3'-AMP + H2O <=> Adenosine + Orthophosphate (R01562, EC 3.1.3.6). Catalysed by 5'/3'-nucleotidase: 131151076, 131164939.
* 3'-UMP <=> Uridine. 3'-UMP + H2O <=> Uridine + Orthophosphate (R01877, EC 3.1.3.6). Catalysed by 5'/3'-nucleotidase: 131151076, 131164939.
* Cyanate <=> Carbamate. Cyanate + H+ + HCO3- <=> CO2 + Carbamate (R03546, EC 4.2.1.104). Catalysed by cyanate lyase: 131150242.
* Carbamate <=> Carbamoyl phosphate. ATP + Carbamate <=> ADP + Carbamoyl phosphate (R01395, EC 6.3.5.5). Catalysed by carbamoyl-phosphate synthase large subunit: 131149836, 131149837; carbamoyl-phosphate synthase small subunit: 131154220.
* L-Selenocysteine <=> L-Alanine + Hydrogen selenide. L-Selenocysteine + Reduced acceptor <=> Hydrogen selenide + L-Alanine + Acceptor (R03599, EC 4.4.1.16). Catalysed by cysteine desulfurase / selenocysteine lyase: 131149106.
* (9Z,11E)-(13S)-13-Hydroperoxyoctadeca-9,11-dienoic acid <=> Linoleate. Linoleate + Oxygen <=> (9Z,11E)-(13S)-13-Hydroperoxyoctadeca-9,11-dienoic acid (R03626, EC 1.13.11.12). Catalysed by lipoxygenase: 131144715, 131147910, 131155564, 131164964.
* Linoleate <=> Phosphatidylcholine. Phosphatidylcholine + H2O <=> 1-Acyl-sn-glycero-3-phosphocholine + Linoleate (R07064, EC 3.1.1.4). Catalysed by secretory phospholipase A2: 131165922; TAG lipase / steryl ester hydrolase / phospholipase A2 / LPA acyltransferase: 131167781.
* Glutaminyl-tRNA <=> L-Glutamine. ATP + L-Glutamine + tRNA(Gln) <=> AMP + Diphosphate + Glutaminyl-tRNA (R03652, EC 6.1.1.18). Catalysed by glutaminyl-tRNA synthetase: 131153564.
* Aminoacetone <=> Methylglyoxal. Aminoacetone + H2O + Oxygen <=> Methylglyoxal + Ammonia + Hydrogen peroxide (R02529, EC 1.4.3.21). Catalysed by primary-amine oxidase: 131144533, 131146259, 131150165, 131150166, 131150167, 131151110, 131151313, 131151571, 131164006, 131164150.
* Phylloquinone <=> Phylloquinol. Phylloquinone + NADH + H+ <=> Phylloquinol + NAD+ (R03816, EC 1.6.5.2). Catalysed by NAD(P)H dehydrogenase (quinone): 131147582, 131152938, 131156027, 131156685, 131158561, 131160533.
* Tryparedoxin <=> Tryparedoxin disulfide. 2'-Deoxyribonucleoside diphosphate + Tryparedoxin disulfide + H2O <=> Ribonucleoside diphosphate + Tryparedoxin (R08363, EC 1.17.4.1). Catalysed by ribonucleoside-diphosphate reductase subunit M1: 131160456; ribonucleoside-diphosphate reductase subunit M2: 131150234, 131154900, 131155309, 131168333.
* Protein lysine <=> Protein N6-methyl-L-lysine. Protein lysine + S-Adenosyl-L-methionine <=> Protein N6-methyl-L-lysine + S-Adenosyl-L-homocysteine (R03875, EC 2.1.1.354, 2.1.1.355, 2.1.1.356, 2.1.1.357, 2.1.1.368, 2.1.1.369, 2.1.1.60). Catalysed by [histone H3]-lysine9 N-trimethyltransferase EHMT: 131144881, 131167720; [histone H3]-lysine4/36 N-trimethyltransferase SMYD: 131162485; [histone H3]-lysine27 N-trimethyltransferase EZH2: 131156775; [histone H3]-lysine36 N-dimethyltransferase SETMAR: 131145099; calmodulin-lysine N-methyltransferase: 131162621; [histone H3]-lysine4 N-trimethyltransferase ATXR3: 131147574; [histone H3]-lysine9 N-dimethyltransferase: 131145179, 131166057, 131166059; [histone H3]-lysine27 N-methyltransferase: 131145652, 131165799.
* Protein N6-methyl-L-lysine <=> Protein N6,N6-dimethyl-L-lysine. S-Adenosyl-L-methionine + Protein N6-methyl-L-lysine <=> S-Adenosyl-L-homocysteine + Protein N6,N6-dimethyl-L-lysine (R04866, EC 2.1.1.354, 2.1.1.355, 2.1.1.356, 2.1.1.357, 2.1.1.368, 2.1.1.60). Catalysed by [histone H3]-lysine9 N-trimethyltransferase EHMT: 131144881, 131167720; [histone H3]-lysine4/36 N-trimethyltransferase SMYD: 131162485; [histone H3]-lysine27 N-trimethyltransferase EZH2: 131156775; [histone H3]-lysine36 N-dimethyltransferase SETMAR: 131145099; calmodulin-lysine N-methyltransferase: 131162621; [histone H3]-lysine4 N-trimethyltransferase ATXR3: 131147574; [histone H3]-lysine9 N-dimethyltransferase: 131145179, 131166057, 131166059.
* Protein N6,N6-dimethyl-L-lysine <=> Protein N6,N6,N6-trimethyl-L-lysine. S-Adenosyl-L-methionine + Protein N6,N6-dimethyl-L-lysine <=> S-Adenosyl-L-homocysteine + Protein N6,N6,N6-trimethyl-L-lysine (R04867, EC 2.1.1.354, 2.1.1.355, 2.1.1.356, 2.1.1.60). Catalysed by [histone H3]-lysine9 N-trimethyltransferase EHMT: 131144881, 131167720; [histone H3]-lysine4/36 N-trimethyltransferase SMYD: 131162485; [histone H3]-lysine27 N-trimethyltransferase EZH2: 131156775; calmodulin-lysine N-methyltransferase: 131162621; [histone H3]-lysine4 N-trimethyltransferase ATXR3: 131147574.
* Glutaminyl-tRNA <=> L-Glutamyl-tRNA(Gln). Glutaminyl-tRNA + L-Glutamate + Orthophosphate + ADP <=> L-Glutamyl-tRNA(Gln) + L-Glutamine + ATP + H2O (R03905, EC 6.3.5.7). Catalysed by aspartyl-tRNA(Asn)/glutamyl-tRNA(Gln) amidotransferase subunit A: 131148887; aspartyl-tRNA(Asn)/glutamyl-tRNA(Gln) amidotransferase subunit B: 131151793; aspartyl-tRNA(Asn)/glutamyl-tRNA(Gln) amidotransferase subunit C: 131163757.
* 1,4-beta-D-Xylan <=> UDP-D-xylose. UDP-D-xylose + 1,4-beta-D-Xylan <=> UDP + 1,4-beta-D-Xylan (R03928, EC 2.4.2.24). Catalysed by 1,4-beta-D-xylan synthase: 131155292.
* 3'-CMP <=> Cytidine. 3'-CMP + H2O <=> Cytidine + Orthophosphate (R02370, EC 3.1.3.6). Catalysed by 5'/3'-nucleotidase: 131151076, 131164939.
* 3-Hydroxyisovaleryl-CoA <=> 3-Methylcrotonyl-CoA. 3-Hydroxyisovaleryl-CoA <=> 3-Methylcrotonyl-CoA + H2O (R04137, EC 4.2.1.17). Catalysed by enoyl-CoA hydratase: 131150562.
* Globoside <=> alpha-D-Galactosyl-(1->4)-beta-D-galactosyl-(1->4)-beta-D-glucosyl-(1<->1)-ceramide. alpha-D-Galactosyl-(1->4)-beta-D-galactosyl-(1->4)-beta-D-glucosyl-(1<->1)-ceramide + N-Acetyl-D-galactosamine <=> Globoside + H2O (R04184, EC 3.2.1.52). Catalysed by hexosaminidase: 131152066, 131153094, 131165581.
* alpha-D-Galactosyl-(1->4)-beta-D-galactosyl-(1->4)-beta-D-glucosyl-(1<->1)-ceramide <=> Lactosylceramide. alpha-D-Galactosyl-(1->4)-beta-D-galactosyl-(1->4)-beta-D-glucosyl-(1<->1)-ceramide + H2O <=> D-Galactose + Lactosylceramide (R03618, EC 3.2.1.22). Catalysed by alpha-galactosidase: 131152831, 131153707, 131157929, 131165518.
* (2S,3S)-3-Hydroxy-2-methylbutanoyl-CoA <=> 2-Methylbut-2-enoyl-CoA. (2S,3S)-3-Hydroxy-2-methylbutanoyl-CoA <=> 2-Methylbut-2-enoyl-CoA + H2O (R04204, EC 4.2.1.17). Catalysed by enoyl-CoA hydratase: 131150562.
* 2-Aminoethylphosphonate <=> CMP-2-aminoethylphosphonate. CTP + 2-Aminoethylphosphonate <=> Diphosphate + CMP-2-aminoethylphosphonate (R04247, EC 2.7.7.14). Catalysed by ethanolamine-phosphate cytidylyltransferase: 131160108, 131166182.
* CMP-2-aminoethylphosphonate <=> Diacylglyceryl-2-aminoethylphosphonate. CMP-2-aminoethylphosphonate + 1,2-Diacyl-sn-glycerol <=> CMP + Diacylglyceryl-2-aminoethylphosphonate (R04920, EC 2.7.8.1). Catalysed by ethanolaminephosphotransferase: 131154335.
* O-1-Alk-1-enyl-2-acyl-sn-glycero-3-phosphoethanolamine <=> 1-Alkenyl-2-acylglycerol. O-1-Alk-1-enyl-2-acyl-sn-glycero-3-phosphoethanolamine + H2O <=> 1-Alkenyl-2-acylglycerol + Ethanolamine phosphate (R07381, EC 3.1.4.3). Catalysed by phospholipase C: 131149093, 131149903, 131160682, 131166272.
* O-1-Alk-1-enyl-2-acyl-sn-glycero-3-phosphoethanolamine <=> 1-Alkenyl-2-acylglycerol. O-1-Alk-1-enyl-2-acyl-sn-glycero-3-phosphoethanolamine + CMP <=> 1-Alkenyl-2-acylglycerol + CDP-ethanolamine (R07384, EC 2.7.8.1). Catalysed by ethanolaminephosphotransferase: 131154335.
* O-1-Alk-1-enyl-2-acyl-sn-glycero-3-phosphoethanolamine <=> 2-Acyl-1-(1-alkenyl)-sn-glycero-3-phosphate. O-1-Alk-1-enyl-2-acyl-sn-glycero-3-phosphoethanolamine + H2O <=> 2-Acyl-1-(1-alkenyl)-sn-glycero-3-phosphate + Ethanolamine (R07385, EC 3.1.4.4). Catalysed by phospholipase D3/4: 131151646.
* Phosphatidylinositol-3,4,5-trisphosphate <=> 1-Phosphatidyl-D-myo-inositol 4,5-bisphosphate. Phosphatidylinositol-3,4,5-trisphosphate + H2O <=> 1-Phosphatidyl-D-myo-inositol 4,5-bisphosphate + Orthophosphate (R04513, EC 3.1.3.67). Catalysed by phosphatidylinositol-3,4,5-trisphosphate 3-phosphatase and dual-specificity protein phosphatase PTEN: 131154891, 131157514.
* D-Galactosyl-N-acetyl-D-galactosaminyl-(N-acetylneuraminyl)-D-galactosyl-D-glucosylceramide <=> N-Acetyl-D-galactosaminyl-(N-acetylneuraminyl)-D-galactosyl-D-glucosylceramide. D-Galactosyl-N-acetyl-D-galactosaminyl-(N-acetylneuraminyl)-D-galactosyl-D-glucosylceramide + H2O <=> N-Acetyl-D-galactosaminyl-(N-acetylneuraminyl)-D-galactosyl-D-glucosylceramide + D-Galactose (R04633, EC 3.2.1.23). Catalysed by beta-galactosidase: 131164927.
* N-Acetyl-D-galactosaminyl-(N-acetylneuraminyl)-D-galactosyl-D-glucosylceramide <=> GM3. N-Acetyl-D-galactosaminyl-(N-acetylneuraminyl)-D-galactosyl-D-glucosylceramide + H2O <=> GM3 + N-Acetyl-D-galactosamine (R04586, EC 3.2.1.52). Catalysed by hexosaminidase: 131152066, 131153094, 131165581.
* 5-Hydroxyindoleacetaldehyde <=> 5-Hydroxyindoleacetate. 5-Hydroxyindoleacetaldehyde + NAD+ + H2O <=> 5-Hydroxyindoleacetate + H+ + NADH (R04903, EC 1.2.1.3). Catalysed by aldehyde dehydrogenase (NAD+): 131144348, 131145464, 131147861, 131148976, 131160208, 131161962, 131164840, 131168043.
* 5-Hydroxykynurenamine <=> 5-Hydroxykynurenine. 5-Hydroxykynurenamine + CO2 <=> 5-Hydroxykynurenine (R04909, EC 4.1.1.28). Catalysed by aromatic-L-amino-acid/L-tryptophan decarboxylase: 131143848, 131143850, 131144546, 131144558, 131144559, 131149655, 131155814.
* L-Selenocystathionine <=> Selenohomocysteine. L-Selenocystathionine + H2O <=> Selenohomocysteine + Ammonia + Pyruvate (R04941, EC 4.4.1.13). Catalysed by cysteine-S-conjugate beta-lyase: 131168277.
* Selenohomocysteine <=> L-Selenomethionine. Selenohomocysteine + 5-Methyltetrahydropteroyltri-L-glutamate <=> L-Selenomethionine + Tetrahydropteroyltri-L-glutamate (R09365, EC 2.1.1.14). Catalysed by 5-methyltetrahydropteroyltriglutamate--homocysteine methyltransferase: 131143477, 131149525.
* L-Selenomethionine <=> Methaneselenol. L-Selenomethionine + H2O <=> Methaneselenol + Ammonia + 2-Oxobutanoate (R04770, EC 4.4.1.11). Catalysed by methionine-gamma-lyase: 131156996.
* L-Selenomethionine <=> Se-Methylselenomethionine. S-Adenosyl-L-methionine + L-Selenomethionine <=> S-Adenosyl-L-homocysteine + Se-Methylselenomethionine (R04772, EC 2.1.1.12). Catalysed by methionine S-methyltransferase: 131164573.

The pathway described above: Metabolic pathways - Malania oleifera
KEGG pathway mof01100
